Methionine Metabolism in an organism or community that the file does not name
Subsystem of 3B05 (sirno/niche_expansion_data), a genome-scale metabolic model of an organism or community that the file does not name. It holds 19 reactions and 12 genes.
The model file names no subsystems; reactions are grouped by the subsystem or pathway that their identifiers have in BiGG, VMH, KEGG or MetaCyc, so a group may be only a fragment of its pathway.

- S-Adenosyl-L-homocysteine + H2O <-> Adenosine + L-Homocysteine in the cytosol. Adenosylhomocysteinase (EC 3.3.1.1), no gene assigned.
- 5-Methyltetrahydrofolate + L-Homocysteine -> H+ + L-Methionine + 5,6,7,8-Tetrahydrofolate in the cytosol. Methionine synthase (EC 2.1.1.13), encoded by SEED_fig_75687_3_peg_1175.
- ATP + H2O + L-Methionine -> S-Adenosyl-L-methionine + Phosphate + Diphosphate in the cytosol. Methionine adenosyltransferase (EC 2.5.1.6), encoded by SEED_fig_75687_3_peg_2989.
- H2O + L-Methionine -> 2-Oxobutanoate + Ammonium + Methanethiol in the cytosol. Methionine g lyase (EC 4.4.1.11), encoded by SEED_fig_75687_3_peg_1318.
- Hydrogen peroxide + L-Methionine -> H2O + L-Methionine Sulfoxide in the cytosol. Methionine oxidation (spontaneous), spontaneous (no gene).
- L-Methionine Sulfoxide + Reduced thioredoxin -> H2O + L-Methionine + Oxidized thioredoxin in the cytosol. L-methionine-S-oxide reductase (EC 1.8.4.14), encoded by SEED_fig_75687_3_peg_3215 or SEED_fig_75687_3_peg_420.
- Hydrogen peroxide + L-Methionine -> H2O + L-methionine-R-sulfoxide in the cytosol. Methionine oxidation 2 (spontaneous), spontaneous (no gene).
- L-methionine-R-sulfoxide + Reduced thioredoxin -> H2O + L-Methionine + Oxidized thioredoxin in the cytosol. L-methionine-R-sulfoxide reductase (EC 1.8.4.14), encoded by SEED_fig_75687_3_peg_3215 or SEED_fig_75687_3_peg_420 or SEED_fig_75687_3_peg_658 or (SEED_fig_75687_3_peg_420 and SEED_fig_75687_3_peg_658).
- 5-Methyltetrahydrofolate + L-Homocysteine -> L-Methionine + 5,6,7,8-Tetrahydrofolate in the cytosol. METS (EC 2.1.1.13), encoded by SEED_fig_75687_3_peg_1175.
- S-Adenosyl-L-homocysteine + H2O -> Adenine + S-Ribosyl-L-homocysteine in the cytosol. S-adenosylhomocysteine nucleosidase (EC 3.2.2.9), encoded by SEED_fig_75687_3_peg_1343.
- S-Ribosyl-L-homocysteine -> 4,5-dihydroxy-2,3-pentanedione + L-Homocysteine in the cytosol. S-ribosylhomocysteine cleavage enzyme (EC 4.4.1.21), encoded by SEED_fig_75687_3_peg_1344.
- 4,5-dihydroxy-2,3-pentanedione -> (2R,4S)-2-methyl-2,4-dihydroxydihydrofuran-3-one in the cytosol. 4,5-dihydroxy-2,3-pentanedione cyclization (spontaneous), spontaneous (no gene).
- H2O + (2R,4S)-2-methyl-2,4-dihydroxydihydrofuran-3-one -> (2R,4S)-2-methyl-2,3,3,4-tetrahydroxytetrahydrofuran in the cytosol. (2R,4S)-2-methyl-2,3,3,4-tetrahydroxytetrahydrofuran synthesis (spontaneous), spontaneous (no gene).
- Acetyl-CoA + L-Homoserine <-> Coenzyme A + O Acetyl L homoserine in the cytosol. Homoserine O trans acetylase (EC 2.3.1.31), encoded by SEED_fig_75687_3_peg_3003 and SEED_fig_75687_3_peg_3004.
- Hydrogen sulfide + O Acetyl L homoserine -> Acetate + H+ + L-Homocysteine in the cytosol. O acetylhomoserine  thiol  lyase (EC 2.5.1.49), encoded by SEED_fig_75687_3_peg_3461.
- L-Homoserine + Succinyl-CoA -> Coenzyme A + O-Succinyl-L-homoserine in the cytosol. Homoserine O-succinyltransferase (EC 2.3.1.46), no gene assigned.
- L-Cysteine + O-Succinyl-L-homoserine -> L-Cystathionine + H+ + Succinate in the cytosol. O-succinylhomoserine lyase (L-cysteine) (EC 2.5.1.48), encoded by SEED_fig_75687_3_peg_1318.
- L-Cystathionine + H2O -> L-Homocysteine + Ammonium + Pyruvate in the cytosol. Cystathionine b-lyase (EC 4.4.1.8), encoded by SEED_fig_75687_3_peg_3514.
- H2O + O-Succinyl-L-homoserine -> 2-Oxobutanoate + H+ + Ammonium + Succinate in the cytosol. O succinylhomoserine lyase  elimination   reversible (EC 4.2.99.9), encoded by SEED_fig_75687_3_peg_1318.